Transport [erm, vm] in Saccharomyces cerevisiae S288C
Subsystem of TFA model of The Consensus Genome-Scale Metabolic Model of Yeast (SchubertP/DeleteriousGenes), a genome-scale metabolic model of Saccharomyces cerevisiae S288C. It holds 40 reactions.

1. phosphatidate (1-16:0, 2-16:1) transport, ER membrane-vacuolar membrane (tx_pa160161_erm2vm)
   phosphatidate (1-16:0, 2-16:1) [endoplasmic reticulum membrane] ⇌ phosphatidate (1-16:0, 2-16:1) [vacuolar membrane]

2. phosphatidate (1-16:0, 2-18:1) transport, ER membrane-vacuolar membrane (tx_pa160181_erm2vm)
   phosphatidate (1-16:0, 2-18:1) [endoplasmic reticulum membrane] ⇌ phosphatidate (1-16:0, 2-18:1) [vacuolar membrane]

3. phosphatidate (1-16:1, 2-16:1) transport, ER membrane-vacuolar membrane (tx_pa161161_erm2vm)
   phosphatidate (1-16:1, 2-16:1) [endoplasmic reticulum membrane] ⇌ phosphatidate (1-16:1, 2-16:1) [vacuolar membrane]

4. phosphatidate (1-16:1, 2-18:1) transport, ER membrane-vacuolar membrane (tx_pa161181_erm2vm)
   phosphatidate (1-16:1, 2-18:1) [endoplasmic reticulum membrane] ⇌ phosphatidate (1-16:1, 2-18:1) [vacuolar membrane]

5. phosphatidate (1-18:0, 2-16:1) transport, ER membrane-vacuolar membrane (tx_pa180161_erm2vm)
   phosphatidate (1-18:0, 2-16:1) [endoplasmic reticulum membrane] ⇌ phosphatidate (1-18:0, 2-16:1) [vacuolar membrane]

6. phosphatidate (1-18:0, 2-18:1) transport, ER membrane-vacuolar membrane (tx_pa180181_erm2vm)
   phosphatidate (1-18:0, 2-18:1) [endoplasmic reticulum membrane] ⇌ phosphatidate (1-18:0, 2-18:1) [vacuolar membrane]

7. phosphatidate (1-18:1, 2-16:1) transport, ER membrane-vacuolar membrane (tx_pa181161_erm2vm)
   phosphatidate (1-18:1, 2-16:1) [endoplasmic reticulum membrane] ⇌ phosphatidate (1-18:1, 2-16:1) [vacuolar membrane]

8. phosphatidate (1-18:1, 2-18:1) transport, ER membrane-vacuolar membrane (tx_pa181181_erm2vm)
   phosphatidate (1-18:1, 2-18:1) [endoplasmic reticulum membrane] ⇌ phosphatidate (1-18:1, 2-18:1) [vacuolar membrane]

9. 1-phosphatidyl-1D-myo-inositol (1-16:0, 2-16:1) transport, ER membrane-vacuolar membrane (tx_pail160161_erm2vm)
   1-phosphatidyl-1D-myo-inositol (1-16:0, 2-16:1) [endoplasmic reticulum membrane] ⇌ 1-phosphatidyl-1D-myo-inositol (1-16:0, 2-16:1) [vacuolar membrane]

10. 1-phosphatidyl-1D-myo-inositol (1-16:0, 2-18:1) transport, ER membrane-vacuolar membrane (tx_pail160181_erm2vm)
   1-phosphatidyl-1D-myo-inositol (1-16:0, 2-18:1) [endoplasmic reticulum membrane] ⇌ 1-phosphatidyl-1D-myo-inositol (1-16:0, 2-18:1) [vacuolar membrane]

11. 1-phosphatidyl-1D-myo-inositol (1-16:1, 2-16:1) transport, ER membrane-vacuolar membrane (tx_pail161161_erm2vm)
   1-phosphatidyl-1D-myo-inositol (1-16:1, 2-16:1) [endoplasmic reticulum membrane] ⇌ 1-phosphatidyl-1D-myo-inositol (1-16:1, 2-16:1) [vacuolar membrane]

12. 1-phosphatidyl-1D-myo-inositol (1-16:1, 2-18:1) transport, ER membrane-vacuolar membrane (tx_pail161181_erm2vm)
   1-phosphatidyl-1D-myo-inositol (1-16:1, 2-18:1) [endoplasmic reticulum membrane] ⇌ 1-phosphatidyl-1D-myo-inositol (1-16:1, 2-18:1) [vacuolar membrane]

13. 1-phosphatidyl-1D-myo-inositol (1-18:0, 2-16:1) transport, ER membrane-vacuolar membrane (tx_pail180161_erm2vm)
   1-phosphatidyl-1D-myo-inositol (1-18:0, 2-16:1) [endoplasmic reticulum membrane] ⇌ 1-phosphatidyl-1D-myo-inositol (1-18:0, 2-16:1) [vacuolar membrane]

14. 1-phosphatidyl-1D-myo-inositol (1-18:0, 2-18:1) transport, ER membrane-vacuolar membrane (tx_pail180181_erm2vm)
   1-phosphatidyl-1D-myo-inositol (1-18:0, 2-18:1) [endoplasmic reticulum membrane] ⇌ 1-phosphatidyl-1D-myo-inositol (1-18:0, 2-18:1) [vacuolar membrane]

15. 1-phosphatidyl-1D-myo-inositol (1-18:1, 2-16:1) transport, ER membrane-vacuolar membrane (tx_pail181161_erm2vm)
   1-phosphatidyl-1D-myo-inositol (1-18:1, 2-16:1) [endoplasmic reticulum membrane] ⇌ 1-phosphatidyl-1D-myo-inositol (1-18:1, 2-16:1) [vacuolar membrane]

16. 1-phosphatidyl-1D-myo-inositol (1-18:1, 2-18:1) transport, ER membrane-vacuolar membrane (tx_pail181181_erm2vm)
   1-phosphatidyl-1D-myo-inositol (1-18:1, 2-18:1) [endoplasmic reticulum membrane] ⇌ 1-phosphatidyl-1D-myo-inositol (1-18:1, 2-18:1) [vacuolar membrane]

17. 1-phosphatidyl-1D-myo-inositol 3-phosphate (1-16:0, 2-16:1) transport, vacuolar membrane-ER membrane (tx_pail3p160161_vm2erm)
   1-phosphatidyl-1D-myo-inositol 3-phosphate (1-16:0, 2-16:1) [vacuolar membrane] ⇌ 1-phosphatidyl-1D-myo-inositol 3-phosphate (1-16:0, 2-16:1) [endoplasmic reticulum membrane]

18. 1-phosphatidyl-1D-myo-inositol 3-phosphate (1-16:0, 2-18:1) transport, vacuolar membrane-ER membrane (tx_pail3p160181_vm2erm)
   1-phosphatidyl-1D-myo-inositol 3-phosphate (1-16:0, 2-18:1) [vacuolar membrane] ⇌ 1-phosphatidyl-1D-myo-inositol 3-phosphate (1-16:0, 2-18:1) [endoplasmic reticulum membrane]

19. 1-phosphatidyl-1D-myo-inositol 3-phosphate (1-16:1, 2-16:1) transport, vacuolar membrane-ER membrane (tx_pail3p161161_vm2erm)
   1-phosphatidyl-1D-myo-inositol 3-phosphate (1-16:1, 2-16:1) [vacuolar membrane] ⇌ 1-phosphatidyl-1D-myo-inositol 3-phosphate (1-16:1, 2-16:1) [endoplasmic reticulum membrane]

20. 1-phosphatidyl-1D-myo-inositol 3-phosphate (1-16:1, 2-18:1) transport, vacuolar membrane-ER membrane (tx_pail3p161181_vm2erm)
   1-phosphatidyl-1D-myo-inositol 3-phosphate (1-16:1, 2-18:1) [vacuolar membrane] ⇌ 1-phosphatidyl-1D-myo-inositol 3-phosphate (1-16:1, 2-18:1) [endoplasmic reticulum membrane]

21. 1-phosphatidyl-1D-myo-inositol 3-phosphate (1-18:0, 2-16:1) transport, vacuolar membrane-ER membrane (tx_pail3p180161_vm2erm)
   1-phosphatidyl-1D-myo-inositol 3-phosphate (1-18:0, 2-16:1) [vacuolar membrane] ⇌ 1-phosphatidyl-1D-myo-inositol 3-phosphate (1-18:0, 2-16:1) [endoplasmic reticulum membrane]

22. 1-phosphatidyl-1D-myo-inositol 3-phosphate (1-18:0, 2-18:1) transport, vacuolar membrane-ER membrane (tx_pail3p180181_vm2erm)
   1-phosphatidyl-1D-myo-inositol 3-phosphate (1-18:0, 2-18:1) [vacuolar membrane] ⇌ 1-phosphatidyl-1D-myo-inositol 3-phosphate (1-18:0, 2-18:1) [endoplasmic reticulum membrane]

23. 1-phosphatidyl-1D-myo-inositol 3-phosphate (1-18:1, 2-16:1) transport, vacuolar membrane-ER membrane (tx_pail3p181161_vm2erm)
   1-phosphatidyl-1D-myo-inositol 3-phosphate (1-18:1, 2-16:1) [vacuolar membrane] ⇌ 1-phosphatidyl-1D-myo-inositol 3-phosphate (1-18:1, 2-16:1) [endoplasmic reticulum membrane]

24. 1-phosphatidyl-1D-myo-inositol 3-phosphate (1-18:1, 2-18:1) transport, vacuolar membrane-ER membrane (tx_pail3p181181_vm2erm)
   1-phosphatidyl-1D-myo-inositol 3-phosphate (1-18:1, 2-18:1) [vacuolar membrane] ⇌ 1-phosphatidyl-1D-myo-inositol 3-phosphate (1-18:1, 2-18:1) [endoplasmic reticulum membrane]

25. phosphatidylethanolamine (1-16:0, 2-16:1) transport, vacuolar membrane-ER membrane (tx_pe160161_vm2erm)
   phosphatidylethanolamine (1-16:0, 2-16:1) [vacuolar membrane] ⇌ phosphatidylethanolamine (1-16:0, 2-16:1) [endoplasmic reticulum membrane]

26. phosphatidylethanolamine (1-16:0, 2-18:1) transport, vacuolar membrane-ER membrane (tx_pe160181_vm2erm)
   phosphatidylethanolamine (1-16:0, 2-18:1) [vacuolar membrane] ⇌ phosphatidylethanolamine (1-16:0, 2-18:1) [endoplasmic reticulum membrane]

27. phosphatidylethanolamine (1-16:1, 2-16:1) transport, vacuolar membrane-ER membrane (tx_pe161161_vm2erm)
   phosphatidylethanolamine (1-16:1, 2-16:1) [vacuolar membrane] ⇌ phosphatidylethanolamine (1-16:1, 2-16:1) [endoplasmic reticulum membrane]

28. phosphatidylethanolamine (1-16:1, 2-18:1) transport, vacuolar membrane-ER membrane (tx_pe161181_vm2erm)
   phosphatidylethanolamine (1-16:1, 2-18:1) [vacuolar membrane] ⇌ phosphatidylethanolamine (1-16:1, 2-18:1) [endoplasmic reticulum membrane]

29. phosphatidylethanolamine (1-18:0, 2-16:1) transport, vacuolar membrane-ER membrane (tx_pe180161_vm2erm)
   phosphatidylethanolamine (1-18:0, 2-16:1) [vacuolar membrane] ⇌ phosphatidylethanolamine (1-18:0, 2-16:1) [endoplasmic reticulum membrane]

30. phosphatidylethanolamine (1-18:0, 2-18:1) transport, vacuolar membrane-ER membrane (tx_pe180181_vm2erm)
   phosphatidylethanolamine (1-18:0, 2-18:1) [vacuolar membrane] ⇌ phosphatidylethanolamine (1-18:0, 2-18:1) [endoplasmic reticulum membrane]

31. phosphatidylethanolamine (1-18:1, 2-16:1) transport, vacuolar membrane-ER membrane (tx_pe181161_vm2erm)
   phosphatidylethanolamine (1-18:1, 2-16:1) [vacuolar membrane] ⇌ phosphatidylethanolamine (1-18:1, 2-16:1) [endoplasmic reticulum membrane]

32. phosphatidylethanolamine (1-18:1, 2-18:1) transport, vacuolar membrane-ER membrane (tx_pe181181_vm2erm)
   phosphatidylethanolamine (1-18:1, 2-18:1) [vacuolar membrane] ⇌ phosphatidylethanolamine (1-18:1, 2-18:1) [endoplasmic reticulum membrane]

33. phosphatidyl-L-serine (1-16:0, 2-16:1) transport, ER membrane-vacuolar membrane (tx_ps160161_erm2vm)
   phosphatidyl-L-serine (1-16:0, 2-16:1) [endoplasmic reticulum membrane] ⇌ phosphatidyl-L-serine (1-16:0, 2-16:1) [vacuolar membrane]

34. phosphatidyl-L-serine (1-16:0, 2-18:1) transport, ER membrane-vacuolar membrane (tx_ps160181_erm2vm)
   phosphatidyl-L-serine (1-16:0, 2-18:1) [endoplasmic reticulum membrane] ⇌ phosphatidyl-L-serine (1-16:0, 2-18:1) [vacuolar membrane]

35. phosphatidyl-L-serine (1-16:1, 2-16:1) transport, ER membrane-vacuolar membrane (tx_ps161161_erm2vm)
   phosphatidyl-L-serine (1-16:1, 2-16:1) [endoplasmic reticulum membrane] ⇌ phosphatidyl-L-serine (1-16:1, 2-16:1) [vacuolar membrane]

36. phosphatidyl-L-serine (1-16:1, 2-18:1) transport, ER membrane-vacuolar membrane (tx_ps161181_erm2vm)
   phosphatidyl-L-serine (1-16:1, 2-18:1) [endoplasmic reticulum membrane] ⇌ phosphatidyl-L-serine (1-16:1, 2-18:1) [vacuolar membrane]

37. phosphatidyl-L-serine (1-18:0, 2-16:1) transport, ER membrane-vacuolar membrane (tx_ps180161_erm2vm)
   phosphatidyl-L-serine (1-18:0, 2-16:1) [endoplasmic reticulum membrane] ⇌ phosphatidyl-L-serine (1-18:0, 2-16:1) [vacuolar membrane]

38. phosphatidyl-L-serine (1-18:0, 2-18:1) transport, ER membrane-vacuolar membrane (tx_ps180181_erm2vm)
   phosphatidyl-L-serine (1-18:0, 2-18:1) [endoplasmic reticulum membrane] ⇌ phosphatidyl-L-serine (1-18:0, 2-18:1) [vacuolar membrane]

39. phosphatidyl-L-serine (1-18:1, 2-16:1) transport, ER membrane-vacuolar membrane (tx_ps181161_erm2vm)
   phosphatidyl-L-serine (1-18:1, 2-16:1) [endoplasmic reticulum membrane] ⇌ phosphatidyl-L-serine (1-18:1, 2-16:1) [vacuolar membrane]

40. phosphatidyl-L-serine (1-18:1, 2-18:1) transport, ER membrane-vacuolar membrane (tx_ps181181_erm2vm)
   phosphatidyl-L-serine (1-18:1, 2-18:1) [endoplasmic reticulum membrane] ⇌ phosphatidyl-L-serine (1-18:1, 2-18:1) [vacuolar membrane]